One subsystem of KBase model GCF_000063605.1, a genome-scale metabolic model of Mycoplasmopsis agalactiae PG2: 3 reactions.
The model file names no subsystems; reactions are grouped by the subsystem or pathway that their identifiers have in BiGG, VMH, KEGG or MetaCyc, so a group may be only a fragment of its pathway.

reaction | equation | compartment | EC | gene rule | PMID
Undecaprenyl-diphosphate phosphohydrolase | H2O + Bactoprenyl diphosphate => Phosphate + 2 H+ + Undecaprenylphosphate | cytosol | 3.6.1.27 | - | -
UDP-N-acetylmuramoyl-L-alanyl-gamma-D-glutamyl-meso-2,6-diaminopimeloyl-D-alanyl-D-alanine:undecaprenyl-phosphate phospho-N-acetylmuramoyl-pentapeptide-transferase | Undecaprenylphosphate + UDP-N-acetylmuramoyl-L-alanyl-D-glutamyl-6-carboxy-L-lysyl-D-alanyl- D-alanine => UMP + Undecaprenyl-diphospho-N-acetylmuramoyl-L-alanyl-D-glutamyl-meso-2-6-diaminopimeloyl-D-alanyl-D-alanine | cytosol | 2.7.8.13 | - | -
UDP-N-acetyl-D-glucosamine:undecaprenyl-diphospho-N-acetylmuramoyl-L-alanyl-gamma-D-glutamyl-meso-2,6-diaminopimeloyl-D-alanyl-D-alanine 4-beta-N-acetylglucosaminlytransferase | UDP-N-acetylglucosamine + Undecaprenyl-diphospho-N-acetylmuramoyl-L-alanyl-D-glutamyl-meso-2-6-diaminopimeloyl-D-alanyl-D-alanine => UDP + Undecaprenyl-diphospho-N-acetylmuramoyl--N-acetylglucosamine-L-ala-D-glu-meso-2-6-diaminopimeloyl-D-ala-D-ala | cytosol | 2.4.1.227 | - | -

Subsystem: Peptidoglycan biosynthesis